A KEGG organism pathway
Organism: Pseudobacter ginsenosidimutans (Prokaryotes > Bacteria > Bacteroidota > Pseudobacter) (part 3 of 3)
Genes are placed on KEGG's reference pathway by orthology. The organism may not use every step.

Further reactions
  Phosphatidylcholine <=> 1,2-Diacyl-sn-glycerol. Phosphatidylcholine + H2O <=> 1,2-Diacyl-sn-glycerol + Choline phosphate (R01312, EC 3.1.4.3). Catalysed by phospholipase C: FSB84_30360.
  1,2-Diacyl-sn-glycerol <=> Phosphatidate. ATP + 1,2-Diacyl-sn-glycerol <=> ADP + Phosphatidate (R02240, EC 2.7.1.107). Catalysed by diacylglycerol kinase (ATP): FSB84_29045.
  Phosphatidylethanolamine <=> 1,2-Diacyl-sn-glycerol. Phosphatidylethanolamine + H2O <=> 1,2-Diacyl-sn-glycerol + Ethanolamine phosphate (R02052, EC 3.1.4.3). Catalysed by phospholipase C: FSB84_30360.
  L-Ornithine <=> L-Glutamate 5-semialdehyde. L-Ornithine + 2-Oxoglutarate <=> L-Glutamate 5-semialdehyde + L-Glutamate (R00667, EC 2.6.1.13). Catalysed by ornithine--oxo-acid transaminase: rocD (FSB84_16940).
  L-Glutamate 5-semialdehyde <=> L-Glutamyl 5-phosphate. L-Glutamate 5-semialdehyde + Orthophosphate + NADP+ <=> L-Glutamyl 5-phosphate + NADPH + H+ (R03313, EC 1.2.1.41). Catalysed by glutamate-5-semialdehyde dehydrogenase: FSB84_02325.
  N-Acetyl-L-glutamate 5-semialdehyde <=> N-Acetyl-L-glutamate 5-phosphate. N-Acetyl-L-glutamate 5-semialdehyde + Orthophosphate + NADP+ <=> N-Acetyl-L-glutamate 5-phosphate + NADPH + H+ (R03443, EC 1.2.1.38). Catalysed by N-acetyl-gamma-glutamyl-phosphate reductase: FSB84_09395.
  sn-Glycerol 3-phosphate <=> Glycerone phosphate. sn-Glycerol 3-phosphate + NAD+ <=> Glycerone phosphate + NADH + H+ (R00842, EC 1.1.1.94). Catalysed by glycerol-3-phosphate dehydrogenase (NAD(P)+): FSB84_04220.
  sn-Glycerol 3-phosphate <=> Glycerone phosphate. sn-Glycerol 3-phosphate + NADP+ <=> Glycerone phosphate + NADPH + H+ (R00844, EC 1.1.1.94). Catalysed by glycerol-3-phosphate dehydrogenase (NAD(P)+): FSB84_04220.
  sn-Glycerol 3-phosphate <=> Glycerone phosphate. sn-Glycerol 3-phosphate + FAD <=> Glycerone phosphate + FADH2 (R00848, EC 1.1.5.3). Catalysed by glycerol-3-phosphate dehydrogenase: FSB84_09540, FSB84_19595.
  sn-Glycerol 3-phosphate <=> 1-Acyl-sn-glycerol 3-phosphate. Acyl phosphate + sn-Glycerol 3-phosphate <=> 1-Acyl-sn-glycerol 3-phosphate + Orthophosphate (R12241, EC 2.3.1.275). Catalysed by acyl phosphate:glycerol-3-phosphate acyltransferase: plsY (FSB84_21500).
  D-Ribulose 5-phosphate <=> D-Xylulose 5-phosphate (R01529, EC 5.1.3.1). Catalysed by ribulose-phosphate 3-epimerase: FSB84_28715.
  2-Polyprenyl-6-methoxy-1,4-benzoquinone <=> 2-Polyprenyl-3-methyl-6-methoxy-1,4-benzoquinone. 2-Polyprenyl-6-methoxy-1,4-benzoquinone + S-Adenosyl-L-methionine <=> 2-Polyprenyl-3-methyl-6-methoxy-1,4-benzoquinone + S-Adenosyl-L-homocysteine (R08774). Catalysed by demethylmenaquinone methyltransferase / 2-methoxy-6-polyprenyl-1,4-benzoquinol methylase: ubiE.
  D-Fructose 6-phosphate <=> D-Fructose 1,6-bisphosphate. ATP + D-Fructose 6-phosphate <=> ADP + D-Fructose 1,6-bisphosphate (R00756, EC 2.7.1.11). Catalysed by 6-phosphofructokinase 1: pfkA (FSB84_17815).
  D-Fructose 1,6-bisphosphate <=> Glycerone phosphate + D-Glyceraldehyde 3-phosphate (R01068, EC 4.1.2.13). Catalysed by fructose-bisphosphate aldolase, class II: fbaA (FSB84_28885); fructose-bisphosphate aldolase, class I: FSB84_28890.
  D-Glyceraldehyde 3-phosphate <=> Glycerone phosphate (R01015, EC 5.3.1.1). Catalysed by triosephosphate isomerase (TIM): FSB84_22200.
  D-Glyceraldehyde 3-phosphate <=> 3-Phospho-D-glyceroyl phosphate. D-Glyceraldehyde 3-phosphate + Orthophosphate + NAD+ <=> 3-Phospho-D-glyceroyl phosphate + NADH + H+ (R01061, EC 1.2.1.12). Catalysed by glyceraldehyde 3-phosphate dehydrogenase (phosphorylating): gap (FSB84_02040), FSB84_15480.
  D-Glyceraldehyde 3-phosphate + D-Fructose 6-phosphate <=> D-Erythrose 4-phosphate + D-Xylulose 5-phosphate. D-Fructose 6-phosphate + D-Glyceraldehyde 3-phosphate <=> D-Erythrose 4-phosphate + D-Xylulose 5-phosphate (R01067, EC 2.2.1.1). Catalysed by transketolase: FSB84_04040, FSB84_09295.
  D-Glyceraldehyde 3-phosphate + Sedoheptulose 7-phosphate <=> D-Xylulose 5-phosphate + D-Ribose 5-phosphate. Sedoheptulose 7-phosphate + D-Glyceraldehyde 3-phosphate <=> D-Ribose 5-phosphate + D-Xylulose 5-phosphate (R01641, EC 2.2.1.1). Catalysed by transketolase: FSB84_04040, FSB84_09295.
  D-Ribose 5-phosphate <=> 5-Phospho-alpha-D-ribose 1-diphosphate. ATP + D-Ribose 5-phosphate <=> AMP + 5-Phospho-alpha-D-ribose 1-diphosphate (R01049, EC 2.7.6.1). Catalysed by ribose-phosphate pyrophosphokinase: FSB84_01630.
  D-Ribose 5-phosphate <=> D-Ribulose 5-phosphate (R01056, EC 5.3.1.6). Catalysed by ribose 5-phosphate isomerase A: rpiA (FSB84_02245); ribose 5-phosphate isomerase B: rpiB (FSB84_05605).
  D-Glyceraldehyde 3-phosphate + Sedoheptulose 7-phosphate <=> D-Erythrose 4-phosphate + D-Fructose 6-phosphate. Sedoheptulose 7-phosphate + D-Glyceraldehyde 3-phosphate <=> D-Erythrose 4-phosphate + D-Fructose 6-phosphate (R08575, EC 2.2.1.2). Catalysed by transaldolase: fsa (FSB84_15430).
  D-Fructose 6-phosphate <=> D-Fructose 1,6-bisphosphate. D-Fructose 1,6-bisphosphate + H2O <=> D-Fructose 6-phosphate + Orthophosphate (R00762, EC 3.1.3.11). Catalysed by fructose-1,6-bisphosphatase I: FSB84_25905.
  2-Oxoadipate <=> Glutaryl-CoA. 2-Oxoadipate + CoA + NAD+ <=> Glutaryl-CoA + CO2 + NADH + H+ (R01933, EC 1.2.1.-). Catalysed by dihydrolipoyl dehydrogenase: lpdA; 2-oxoglutarate dehydrogenase E2 component (dihydrolipoamide succinyltransferase): odhB, FSB84_28305.
  Glutaryl-CoA <=> Crotonoyl-CoA. Glutaryl-CoA + Electron-transferring flavoprotein <=> Crotonoyl-CoA + Reduced electron-transferring flavoprotein + CO2 (R02488, EC 1.3.8.6). Catalysed by glutaryl-CoA dehydrogenase: FSB84_28955.
  Indole <=> L-Tryptophan. L-Serine + Indole <=> L-Tryptophan + H2O (R00674, EC 4.2.1.20). Catalysed by tryptophan synthase alpha chain: FSB84_28065; tryptophan synthase beta chain: trpB.
  L-Arginine <=> Urea + L-Ornithine. L-Arginine + H2O <=> L-Ornithine + Urea (R00551, EC 3.5.3.1). Catalysed by arginase: FSB84_28025.
  L-Arginine <=> Agmatine. L-Arginine <=> Agmatine + CO2 (R00566, EC 4.1.1.19). Catalysed by arginine decarboxylase: FSB84_22115.
  Agmatine <=> Putrescine. Agmatine + H2O <=> Putrescine + Urea (R01157, EC 3.5.3.11). Catalysed by agmatinase: FSB84_25800.
  Agmatine <=> N-Carbamoylputrescine. Agmatine + H2O <=> N-Carbamoylputrescine + Ammonia (R01416, EC 3.5.3.12). Catalysed by agmatine deiminase: FSB84_28185.
  Prephenate <=> 3-(4-Hydroxyphenyl)pyruvate. Prephenate + NAD+ <=> 3-(4-Hydroxyphenyl)pyruvate + CO2 + NADH + H+ (R01728, EC 1.3.1.12). Catalysed by prephenate dehydrogenase: FSB84_28795.
  Isocitrate <=> Oxalosuccinate. Isocitrate + NADP+ <=> Oxalosuccinate + NADPH + H+ (R01899, EC 1.1.1.42). Catalysed by isocitrate dehydrogenase: FSB84_04130, FSB84_13715.
  Oxalosuccinate <=> 2-Oxoglutarate. Oxalosuccinate <=> 2-Oxoglutarate + CO2 (R00268, EC 1.1.1.42). Catalysed by isocitrate dehydrogenase: FSB84_04130, FSB84_13715.
  (S)-Malate <=> Oxaloacetate. (S)-Malate + Quinone <=> Oxaloacetate + Hydroquinone (R00361, EC 1.1.5.4). Catalysed by malate dehydrogenase (quinone): mqo (FSB84_10625).
  (S)-Malate <=> Fumarate. (S)-Malate <=> Fumarate + H2O (R01082, EC 4.2.1.2). Catalysed by fumarate hydratase, class II: fumC (FSB84_03845).
  D-Glucose 1-phosphate <=> alpha-D-Glucose 6-phosphate (R00959, EC 5.4.2.2). Catalysed by phosphoglucomutase: FSB84_22225.
  alpha-D-Glucose 6-phosphate <=> beta-D-Glucose 6-phosphate (R02739, EC 5.3.1.9). Catalysed by glucose-6-phosphate isomerase: FSB84_26365; glucose-6-phosphate isomerase, archaeal: FSB84_00590, FSB84_00605.
  beta-D-Glucose 6-phosphate <=> D-Glucono-1,5-lactone 6-phosphate. beta-D-Glucose 6-phosphate + NADP+ <=> D-Glucono-1,5-lactone 6-phosphate + NADPH + H+ (R02736, EC 1.1.1.363, 1.1.1.49). Catalysed by glucose-6-phosphate 1-dehydrogenase: FSB84_05930, zwf (FSB84_20215).
  D-Glucono-1,5-lactone 6-phosphate <=> 6-Phospho-D-gluconate. D-Glucono-1,5-lactone 6-phosphate + H2O <=> 6-Phospho-D-gluconate (R02035, EC 3.1.1.31). Catalysed by 6-phosphogluconolactonase: pgl (FSB84_05935); 6-phosphogluconolactonase: FSB84_25455.
  6-Phospho-D-gluconate <=> D-Ribulose 5-phosphate. 6-Phospho-D-gluconate + NADP+ <=> D-Ribulose 5-phosphate + CO2 + NADPH + H+ (R01528, EC 1.1.1.44). Catalysed by 6-phosphogluconate dehydrogenase: gndA (FSB84_05925).
  6-Phospho-D-gluconate <=> D-Ribulose 5-phosphate. 6-Phospho-D-gluconate + NAD+ <=> D-Ribulose 5-phosphate + CO2 + NADH + H+ (R10221, EC 1.1.1.343). Catalysed by 6-phosphogluconate dehydrogenase: gndA.
  beta-D-Glucose 6-phosphate <=> D-Glucono-1,5-lactone 6-phosphate. beta-D-Glucose 6-phosphate + NAD+ <=> D-Glucono-1,5-lactone 6-phosphate + NADH + H+ (R10907, EC 1.1.1.363). Catalysed by glucose-6-phosphate 1-dehydrogenase: FSB84_05930, zwf.
  alpha-D-Glucose 6-phosphate <=> beta-D-Fructose 6-phosphate (R02740, EC 5.3.1.9). Catalysed by glucose-6-phosphate isomerase: FSB84_26365; glucose-6-phosphate isomerase, archaeal: FSB84_00590, FSB84_00605.
  alpha-D-Glucose 6-phosphate <=> D-Fructose 6-phosphate (R13199, EC 5.3.1.9). Catalysed by glucose-6-phosphate isomerase: FSB84_26365; glucose-6-phosphate isomerase, archaeal: FSB84_00590, FSB84_00605.
  D-Glucose 1-phosphate <=> D-Glucose 6-phosphate (R08639, EC 5.4.2.2). Catalysed by phosphoglucomutase: FSB84_22225.
  D-Glucose 6-phosphate <=> D-Glucose. ATP + D-Glucose <=> ADP + D-Glucose 6-phosphate (R00299, EC 2.7.1.2). Catalysed by glucokinase: glk (FSB84_25670); glucokinase: FSB84_20990, FSB84_21925.
  D-Glucono-1,5-lactone <=> D-Gluconic acid. D-Glucono-1,5-lactone + H2O <=> D-Gluconic acid (R01519, EC 3.1.1.17). Catalysed by gluconolactonase: FSB84_27190.
  D-Gluconic acid <=> 6-Phospho-D-gluconate. ATP + D-Gluconic acid <=> ADP + 6-Phospho-D-gluconate (R01737, EC 2.7.1.12). Catalysed by gluconokinase: FSB84_27210, FSB84_28455.
  D-Glucose 6-phosphate <=> D-Fructose 6-phosphate (R00771, EC 5.3.1.9). Catalysed by glucose-6-phosphate isomerase: FSB84_26365; glucose-6-phosphate isomerase, archaeal: FSB84_00590, FSB84_00605.
  1D-myo-Inositol 3-phosphate <=> myo-Inositol. 1D-myo-Inositol 3-phosphate + H2O <=> myo-Inositol + Orthophosphate (R01187, EC 3.1.3.25). Catalysed by myo-inositol-1(or 4)-monophosphatase: FSB84_06660.
  Starch <=> D-Glucose 1-phosphate. Starch + Orthophosphate <=> Amylose + D-Glucose 1-phosphate (R02111, EC 2.4.1.1). Catalysed by glycogen phosphorylase: glgP (FSB84_13745); 4-alpha-glucanotransferase: FSB84_22310.
  Starch <=> Maltose + Dextrin. Starch <=> Dextrin + Maltose (R02112, EC 3.2.1.1). Catalysed by alpha-amylase: FSB84_15515, FSB84_28460.
  Maltodextrin <=> Maltose. Maltodextrin + H2O <=> Maltose (R11262, EC 3.2.1.1). Catalysed by alpha-amylase: FSB84_15515, FSB84_28460.
  alpha,alpha-Trehalose <=> D-Glucose. alpha,alpha-Trehalose + H2O <=> 2 D-Glucose (R00010, EC 3.2.1.28). Catalysed by alpha,alpha-trehalase: treF (FSB84_04975).
  L-Homoserine <=> O-Succinyl-L-homoserine. Succinyl-CoA + L-Homoserine <=> CoA + O-Succinyl-L-homoserine (R01777, EC 2.3.1.46). Catalysed by homoserine O-acetyltransferase/O-succinyltransferase: metX (FSB84_03595).
  O-Succinyl-L-homoserine <=> Succinate + L-Cystathionine. O-Succinyl-L-homoserine + L-Cysteine <=> L-Cystathionine + Succinate (R03260, EC 2.5.1.48). Catalysed by cystathionine gamma-synthase: FSB84_26780.
  Succinate <=> Succinyl-CoA. ATP + Succinate + CoA <=> ADP + Orthophosphate + Succinyl-CoA (R00405, EC 6.2.1.5). Catalysed by succinyl-CoA synthetase alpha subunit: sucD (FSB84_01375); succinyl-CoA synthetase beta subunit: sucC (FSB84_18000).
  Succinate <=> Fumarate. Quinone + Succinate <=> Hydroquinone + Fumarate (R02164, EC 1.3.5.1). Catalysed by succinate dehydrogenase flavoprotein subunit: FSB84_19325; succinate dehydrogenase iron-sulfur subunit: FSB84_19330.
  L-Threonine <=> Glycine. L-Threonine <=> Glycine + Acetaldehyde (R00751, EC 4.1.2.48). Catalysed by threonine aldolase: FSB84_26360.
  L-Threonine <=> 2-Oxobutanoate. L-Threonine <=> 2-Oxobutanoate + Ammonia (R00996, EC 4.3.1.19). Catalysed by threonine dehydratase: ilvA.
  Links Echinenone and 3'-Hydroxyechinenone. Echinenone + 2 Reduced ferredoxin + H+ + Oxygen <=> 3'-Hydroxyechinenone + 2 Oxidized ferredoxin + H2O (R07561, EC 1.14.15.24). Catalysed by beta-carotene 3-hydroxylase: FSB84_04680.
  Links 3'-Hydroxyechinenone and Adonixanthin. 3'-Hydroxyechinenone + 2 Reduced ferredoxin + H+ + Oxygen <=> Adonixanthin + 2 Oxidized ferredoxin + H2O (R07569, EC 1.14.15.24). Catalysed by beta-carotene 3-hydroxylase: FSB84_04680.
  Echinenone <=> 3-Hydroxyechinenone. Echinenone + 2 Reduced ferredoxin + H+ + Oxygen <=> 3-Hydroxyechinenone + 2 Oxidized ferredoxin + H2O (R07562, EC 1.14.15.24). Catalysed by beta-carotene 3-hydroxylase: FSB84_04680.
  3-Hydroxyechinenone <=> Adonixanthin. 3-Hydroxyechinenone + 2 Reduced ferredoxin + H+ + Oxygen <=> Adonixanthin + 2 Oxidized ferredoxin + H2O (R07570, EC 1.14.15.24). Catalysed by beta-carotene 3-hydroxylase: FSB84_04680.
  Penicillin <=> 6-Aminopenicillanate. Penicillin + H2O <=> Carboxylate + 6-Aminopenicillanate (R02170, EC 3.5.1.11). Catalysed by penicillin G amidase: FSB84_25475.
  Fe-coproporphyrin III <=> Coproporphyrin III. Fe-coproporphyrin III + 2 H+ <=> Coproporphyrin III + Fe2+ (R11329, EC 4.99.1.9). Catalysed by protoporphyrin/coproporphyrin ferrochelatase: FSB84_09245.
  Aminofructose 6-phosphate <=> Iminoerythrose 4-phosphate. Aminofructose 6-phosphate + D-Ribose 5-phosphate <=> Iminoerythrose 4-phosphate + Sedoheptulose 7-phosphate (R06590, EC 2.2.1.1). Catalysed by transketolase: FSB84_04040, FSB84_09295.
  AMP <=> ADP. ATP + AMP <=> 2 ADP (R00127, EC 2.7.4.3). Catalysed by adenylate kinase: FSB84_07905.
  IMP <=> 1-(5'-Phosphoribosyl)-5-formamido-4-imidazolecarboxamide. IMP + H2O <=> 1-(5'-Phosphoribosyl)-5-formamido-4-imidazolecarboxamide (R01127, EC 3.5.4.10). Catalysed by phosphoribosylaminoimidazolecarboxamide formyltransferase / IMP cyclohydrolase: purH (FSB84_08860).
  IMP <=> Xanthosine 5'-phosphate. IMP + NAD+ + H2O <=> Xanthosine 5'-phosphate + NADH + H+ (R01130, EC 1.1.1.205). Catalysed by IMP dehydrogenase: guaB (FSB84_01695).
  Xanthosine 5'-phosphate <=> Xanthine. Xanthosine 5'-phosphate + Diphosphate <=> Xanthine + 5-Phospho-alpha-D-ribose 1-diphosphate (R02142, EC 2.4.2.8). Catalysed by hypoxanthine phosphoribosyltransferase: hpt (FSB84_03390).
  Xanthosine 5'-phosphate <=> Xanthosine. Xanthosine 5'-phosphate + H2O <=> Xanthosine + Orthophosphate (R02719, EC 3.1.3.5). Catalysed by 5'/3'-nucleotidase: surE (FSB84_02220), surE (FSB84_07085).
  Xanthosine <=> Xanthine. Xanthosine + Orthophosphate <=> Xanthine + alpha-D-Ribose 1-phosphate (R02297, EC 2.4.2.1). Catalysed by purine-nucleoside phosphorylase: FSB84_18005.
  L-Asparagine <=> L-Aspartate. L-Asparagine + H2O <=> L-Aspartate + Ammonia (R00485, EC 3.5.1.1). Catalysed by L-asparaginase: FSB84_27645, FSB84_29230; L-asparaginase / beta-aspartyl-peptidase: FSB84_01225, FSB84_11735.
  Sulfate <=> Adenylyl sulfate. ATP + Sulfate <=> Diphosphate + Adenylyl sulfate (R00529, EC 2.7.7.4). Catalysed by sulfate adenylyltransferase subunit 1: FSB84_03635; sulfate adenylyltransferase subunit 2: cysD (FSB84_03640).
  L-Asparagine <=> L-Aspartate. ATP + L-Aspartate + L-Glutamine + H2O <=> AMP + Diphosphate + L-Asparagine + L-Glutamate (R00578, EC 6.3.5.4). Catalysed by asparagine synthase (glutamine-hydrolysing): asnB (FSB84_05640).
  N-Acetylornithine <=> L-Ornithine. N-Acetylornithine + H2O <=> Acetate + L-Ornithine (R00669, EC 3.5.1.16). Catalysed by acetylornithine deacetylase: FSB84_09375.
  Ethanol <=> Acetaldehyde. Ethanol + NADP+ <=> Acetaldehyde + NADPH + H+ (R00746, EC 1.1.1.2). Catalysed by alcohol dehydrogenase (NADP+): FSB84_26515.
  Ethanol <=> Acetaldehyde. Ethanol + NAD+ <=> Acetaldehyde + NADH + H+ (R00754, EC 1.1.1.1). Catalysed by S-(hydroxymethyl)glutathione dehydrogenase / alcohol dehydrogenase: FSB84_27365.
  5-Phosphoribosylamine <=> 5-Phospho-alpha-D-ribose 1-diphosphate. 5-Phosphoribosylamine + Diphosphate + L-Glutamate <=> L-Glutamine + 5-Phospho-alpha-D-ribose 1-diphosphate + H2O (R01072, EC 2.4.2.14). Catalysed by amidophosphoribosyltransferase: FSB84_07750.
  L-Leucine <=> 4-Methyl-2-oxopentanoate. L-Leucine + 2-Oxoglutarate <=> 4-Methyl-2-oxopentanoate + L-Glutamate (R01090, EC 2.6.1.42). Catalysed by branched-chain amino acid aminotransferase: FSB84_12840, FSB84_29650.
  alpha-D-Glucose <=> beta-D-Glucose (R01602, EC 5.1.3.3). Catalysed by aldose 1-epimerase: FSB84_00125, FSB84_05265, FSB84_16505, FSB84_17545, FSB84_27075.
  beta-D-Glucose <=> beta-D-Glucose 6-phosphate. ATP + beta-D-Glucose <=> ADP + beta-D-Glucose 6-phosphate (R01600, EC 2.7.1.2). Catalysed by glucokinase: glk; glucokinase: FSB84_20990, FSB84_21925.
  alpha-D-Glucose <=> alpha-D-Glucose 6-phosphate. ATP + alpha-D-Glucose <=> ADP + alpha-D-Glucose 6-phosphate (R01786, EC 2.7.1.2). Catalysed by glucokinase: glk; glucokinase: FSB84_20990, FSB84_21925.
  N-Acetylornithine <=> N-Acetyl-L-glutamate 5-semialdehyde. N-Acetylornithine + 2-Oxoglutarate <=> N-Acetyl-L-glutamate 5-semialdehyde + L-Glutamate (R02283, EC 2.6.1.11). Catalysed by acetylornithine/N-succinyldiaminopimelate aminotransferase: FSB84_09390.
  Bilirubin beta-diglucuronide <=> D-Urobilinogen. Bilirubin beta-diglucuronide + 2 H2O + 3 Reduced acceptor <=> D-Urobilinogen + 2 D-Glucuronate + 3 Acceptor (R04979, EC 3.2.1.31). Catalysed by beta-glucuronidase: FSB84_16380.
  Prunasin <=> Mandelonitrile. Prunasin + H2O <=> Mandelonitrile + D-Glucose (R02558, EC 3.2.1.21). Catalysed by beta-glucosidase: FSB84_02455, bglX, FSB84_17715, FSB84_24785, FSB84_27175.
  Prunasin <=> Amygdalin. Prunasin + D-Glucose <=> Amygdalin + H2O (R02985, EC 3.2.1.21). Catalysed by beta-glucosidase: FSB84_02455, bglX, FSB84_17715, FSB84_24785, FSB84_27175.
  (S)-3-Hydroxybutanoyl-CoA <=> Crotonoyl-CoA. (S)-3-Hydroxybutanoyl-CoA <=> Crotonoyl-CoA + H2O (R03026, EC 4.2.1.150). Catalysed by short-chain-enoyl-CoA hydratase: FSB84_03815.
  5-Phosphoribosylamine <=> 5'-Phosphoribosylglycinamide. ATP + 5-Phosphoribosylamine + Glycine <=> ADP + Orthophosphate + 5'-Phosphoribosylglycinamide (R04144, EC 6.3.4.13). Catalysed by phosphoribosylamine---glycine ligase: purD (FSB84_04105).
  5'-Phosphoribosylglycinamide <=> 5'-Phosphoribosyl-N-formylglycinamide. 10-Formyltetrahydrofolate + 5'-Phosphoribosylglycinamide <=> Tetrahydrofolate + 5'-Phosphoribosyl-N-formylglycinamide (R04325, EC 2.1.2.2). Catalysed by phosphoribosylglycinamide formyltransferase 1: FSB84_06170.
  5'-Phosphoribosyl-N-formylglycinamide <=> 2-(Formamido)-N1-(5'-phosphoribosyl)acetamidine. ATP + 5'-Phosphoribosyl-N-formylglycinamide + L-Glutamine + H2O <=> ADP + Orthophosphate + 2-(Formamido)-N1-(5'-phosphoribosyl)acetamidine + L-Glutamate (R04463, EC 6.3.5.3). Catalysed by phosphoribosylformylglycinamidine synthase subunit PurS: purS (FSB84_11425); phosphoribosylformylglycinamidine synthase subunit PurQ / glutaminase: purQ; phosphoribosylformylglycinamidine synthase subunit PurL: purL (FSB84_29840).
  2-(Formamido)-N1-(5'-phosphoribosyl)acetamidine <=> Aminoimidazole ribotide. ATP + 2-(Formamido)-N1-(5'-phosphoribosyl)acetamidine <=> ADP + Orthophosphate + Aminoimidazole ribotide (R04208, EC 6.3.3.1). Catalysed by phosphoribosylformylglycinamidine cyclo-ligase: FSB84_19380.
  Aminoimidazole ribotide <=> 5-Carboxyamino-1-(5-phospho-D-ribosyl)imidazole. ATP + Aminoimidazole ribotide + HCO3- <=> ADP + Orthophosphate + 5-Carboxyamino-1-(5-phospho-D-ribosyl)imidazole (R07404, EC 6.3.4.18). Catalysed by 5-(carboxyamino)imidazole ribonucleotide synthase: FSB84_23655.
  5-Carboxyamino-1-(5-phospho-D-ribosyl)imidazole <=> 1-(5-Phospho-D-ribosyl)-5-amino-4-imidazolecarboxylate (R07405, EC 5.4.99.18). Catalysed by 5-(carboxyamino)imidazole ribonucleotide mutase: purE (FSB84_23675).
  1-(5-Phospho-D-ribosyl)-5-amino-4-imidazolecarboxylate <=> 1-(5'-Phosphoribosyl)-5-amino-4-(N-succinocarboxamide)-imidazole. ATP + 1-(5-Phospho-D-ribosyl)-5-amino-4-imidazolecarboxylate + L-Aspartate <=> ADP + Orthophosphate + 1-(5'-Phosphoribosyl)-5-amino-4-(N-succinocarboxamide)-imidazole (R04591, EC 6.3.2.6). Catalysed by phosphoribosylaminoimidazole-succinocarboxamide synthase: FSB84_25450.
  1-(5'-Phosphoribosyl)-5-amino-4-(N-succinocarboxamide)-imidazole <=> 1-(5'-Phosphoribosyl)-5-amino-4-imidazolecarboxamide. 1-(5'-Phosphoribosyl)-5-amino-4-(N-succinocarboxamide)-imidazole <=> Fumarate + 1-(5'-Phosphoribosyl)-5-amino-4-imidazolecarboxamide (R04559, EC 4.3.2.2). Catalysed by adenylosuccinate lyase: purB (FSB84_20040).
  1-(5'-Phosphoribosyl)-5-amino-4-imidazolecarboxamide <=> 1-(5'-Phosphoribosyl)-5-formamido-4-imidazolecarboxamide. 10-Formyltetrahydrofolate + 1-(5'-Phosphoribosyl)-5-amino-4-imidazolecarboxamide <=> Tetrahydrofolate + 1-(5'-Phosphoribosyl)-5-formamido-4-imidazolecarboxamide (R04560, EC 2.1.2.3). Catalysed by phosphoribosylaminoimidazolecarboxamide formyltransferase / IMP cyclohydrolase: purH.
  2-Octaprenyl-6-methoxy-1,4-benzoquinone <=> 2-Octaprenyl-3-methyl-6-methoxy-1,4-benzoquinone. 2-Octaprenyl-6-methoxy-1,4-benzoquinone + S-Adenosyl-L-methionine <=> 2-Octaprenyl-3-methyl-6-methoxy-1,4-benzoquinone + S-Adenosyl-L-homocysteine (R04990). Catalysed by demethylmenaquinone methyltransferase / 2-methoxy-6-polyprenyl-1,4-benzoquinol methylase: ubiE.
  Lathosterol <=> 7-Dehydrocholesterol. Lathosterol + 2 Ferrocytochrome b5 + Oxygen + 2 H+ <=> 7-Dehydrocholesterol + 2 Ferricytochrome b5 + 2 H2O (R07215, EC 1.14.19.20). Catalysed by Delta7-sterol 5-desaturase: FSB84_04535.
  UDP-glucose <=> Amylose. UDP-glucose + Amylose <=> UDP + Amylose (R00292, EC 2.4.1.11). Catalysed by glycogen synthase: FSB84_11040, FSB84_11045.
  D-Fructose <=> D-Fructose 6-phosphate. ATP + D-Fructose <=> ADP + D-Fructose 6-phosphate (R00760, EC 2.7.1.4). Catalysed by fructokinase: FSB84_06760, FSB84_13025.
  Sucrose <=> D-Fructose. Sucrose + H2O <=> D-Fructose + D-Glucose (R00801, EC 3.2.1.20). Catalysed by alpha-glucosidase: FSB84_14530, FSB84_16370, FSB84_27165, FSB84_27255.
  UDP-glucose <=> alpha,alpha'-Trehalose 6-phosphate. UDP-glucose + alpha-D-Glucose 6-phosphate <=> UDP + alpha,alpha'-Trehalose 6-phosphate (R02737, EC 2.4.1.15). Catalysed by trehalose 6-phosphate synthase/phosphatase: FSB84_22275.
  alpha,alpha'-Trehalose 6-phosphate <=> alpha,alpha-Trehalose. alpha,alpha'-Trehalose 6-phosphate + H2O <=> alpha,alpha-Trehalose + Orthophosphate (R02778, EC 3.1.3.12). Catalysed by trehalose 6-phosphate synthase/phosphatase: FSB84_22275.
  (S)-3-Methyl-2-oxopentanoic acid + Enzyme N6-(lipoyl)lysine <=> [Dihydrolipoyllysine-residue (2-methylpropanoyl)transferase] S-(2-methylbutanoyl)dihydrolipoyllysine + CO2 (R04225, EC 1.2.4.4). Catalysed by 2-oxoisovalerate dehydrogenase E1 component: FSB84_01610.
  Prephytoene diphosphate <=> all-trans-Phytoene + Diphosphate (R07270, EC 2.5.1.32). Catalysed by 15-cis-phytoene synthase: FSB84_04690.
  Episterol + 2 Ferrocytochrome b5 + Oxygen + 2 H+ <=> 5,7,24(28)-Ergostatrienol + 2 Ferricytochrome b5 + 2 H2O (R07505). Catalysed by Delta7-sterol 5-desaturase: FSB84_04535.
  Enzyme N6-(dihydrolipoyl)lysine + NAD+ <=> Enzyme N6-(lipoyl)lysine + NADH + H+ (R07618, EC 1.8.1.4). Catalysed by dihydrolipoyl dehydrogenase: lpdA.

Other genes on the map
  plsX (FSB84_19510): phosphate acyltransferase PlsX [K03621; EC 2.3.1.274]
  FSB84_28190: carbon-nitrogen hydrolase [K12251; EC 3.5.1.53]

The pathway described above: Biosynthesis of secondary metabolites - Pseudobacter ginsenosidimutans
KEGG pathway pgo01110

Modules complete in this genome
  Lysine biosynthesis, DAP aminotransferase pathway, aspartate => lysine (M00527)
  Valine/isoleucine biosynthesis, pyruvate => valine / 2-oxobutanoate => isoleucine (M00019)
  Cysteine biosynthesis, serine => cysteine (M00021)
  Tryptophan biosynthesis, chorismate => tryptophan (M00023)
  C10-C20 isoprenoid biosynthesis, bacteria (M00364)
  Glyoxylate cycle (M00012)
  Pantothenate biosynthesis, valine/L-aspartate => pantothenate (M00119)
  Threonine biosynthesis, aspartate => homoserine => threonine (M00018)
  Heme biosynthesis, plants and bacteria, glutamate => heme (M00121)
  C5 isoprenoid biosynthesis, non-mevalonate pathway (M00096)
  Lycopene biosynthesis, geranylgeranyl-PP => lycopene (M00097)
  Leucine biosynthesis, 2-oxoisovalerate => 2-oxoisocaproate (M00432)
  dTDP-L-Rha biosynthesis, Glc-1P => dTDP-L-Rha (M00793)
  Zeaxanthin biosynthesis, lycopene => beta-carotene => zeaxanthin (M01045)
